Lactobacillus aviarius strain UMNLAv2 (Tjmoutinho/Lactobacillus): Propanoate metabolism
Organism: Ligilactobacillus aviarius
5 reactions and 6 genes.
The model file names no subsystems; reactions are grouped by the subsystem or pathway that their identifiers have in BiGG, VMH, KEGG or MetaCyc, so a group may be only a fragment of its pathway.

- Pyruvate + Malonyl-CoA ⇌ Acetyl-CoA + Oxaloacetate in the cytosol. Malonyl-CoA:pyruvate carboxytransferase (EC 2.1.3.1), encoded by 1606__SBML_DOT4SBML_DOT__peg_._365.
- Pyruvate + D-methylmalonyl-CoA ⇌ Oxaloacetate + Propionyl-CoA in the cytosol. (S)-2-Methyl-3-oxopropanoyl-CoA:pyruvate carboxyltransferase (EC 2.1.3.1), encoded by 1606__SBML_DOT4SBML_DOT__peg_._365.
- Phosphate + Propionyl-CoA ⇌ CoA + Propionyl phosphate in the cytosol. propanoyl-CoA:phosphate propanoyltransferase (EC 2.3.1.-, 2.3.1.222, 2.3.1.8), encoded by 1606__SBML_DOT4SBML_DOT__peg_._1275.
- ATP + Propionate ⇌ ADP + Propionyl phosphate in the cytosol. ATP:propanoate phosphotransferase (EC 2.7.2.1, 2.7.2.15), encoded by 1606__SBML_DOT4SBML_DOT__peg_._1514 or 1606__SBML_DOT4SBML_DOT__peg_._759 or 1606__SBML_DOT4SBML_DOT__peg_._8.
- NAD + 2-Hydroxybutyrate ⇌ NADH + H+ + 2-Oxobutyrate in the cytosol. 2-Hydroxybutyrate:NAD+ oxidoreductase (EC 1.1.1.27), encoded by 1606__SBML_DOT4SBML_DOT__peg_._1433.